Pathway: Nucleotide metabolism - Sinorhizobium fredii USDA 257
KEGG pathway sfd01232
Organism: Sinorhizobium fredii USDA 257 (Prokaryotes > Bacteria > Alphaproteobacteria > Sinorhizobium)
Derived from the reference map by orthology, which does not show that the pathway is active here.
Class: Pathway map

Guanine ribonucleotide biosynthesis, IMP => GDP,GTP (module M00050, complete in this genome):
1. IMP => Xanthosine 5'-phosphate. IMP + NAD+ + H2O <=> Xanthosine 5'-phosphate + NADH + H+ (R01130, EC 1.1.1.205). Catalysed by IMP dehydrogenase: guaB (USDA257_c04750).
2. Xanthosine 5'-phosphate => GMP. ATP + Xanthosine 5'-phosphate + Ammonia <=> AMP + Diphosphate + GMP (R01230, EC 6.3.5.2). Catalysed by GMP synthase (glutamine-hydrolysing): USDA257_c55990, guaA2 (USDA257_c61600). Alternatively: ATP + Xanthosine 5'-phosphate + L-Glutamine + H2O <=> AMP + Diphosphate + GMP + L-Glutamate (R01231, EC 6.3.5.2). Catalysed by GMP synthase (glutamine-hydrolysing): USDA257_c55990, guaA2.
3. GMP <=> GDP. ATP + GMP <=> ADP + GDP (R00332, EC 2.7.4.8). Catalysed by guanylate kinase: gmk (USDA257_c08700).
4. GDP <=> GTP. ATP + GDP <=> ADP + GTP (R00330, EC 2.7.4.6). Catalysed by nucleoside-diphosphate kinase: ndk (USDA257_c08860).

Pyrimidine ribonucleotide biosynthesis, UMP => UDP/UTP,CDP/CTP (module M00052, complete in this genome):
1. UMP <=> UDP. ATP + UMP <=> ADP + UDP (R00158, EC 2.7.4.22). Catalysed by uridylate kinase: pyrH (USDA257_c35370).
2. UDP <=> UTP. ATP + UDP <=> ADP + UTP (R00156, EC 2.7.4.6). Catalysed by nucleoside-diphosphate kinase: ndk.
3. UTP => CTP. ATP + UTP + Ammonia <=> ADP + Orthophosphate + CTP (R00571, EC 6.3.4.2). Catalysed by CTP synthase: pyrG (USDA257_c34760). Alternatively: ATP + UTP + L-Glutamine + H2O <=> ADP + Orthophosphate + CTP + L-Glutamate (R00573, EC 6.3.4.2). Catalysed by CTP synthase: pyrG.
4. CTP <=> CDP. ATP + CDP <=> ADP + CTP (R00570, EC 2.7.4.6). Catalysed by nucleoside-diphosphate kinase: ndk.

Adenine ribonucleotide degradation, AMP => Urate (module M00958, complete in this genome):
1. AMP => IMP. Reaction R00181. No gene is listed for this step.
2. IMP => Inosine. IMP + H2O <=> Inosine + Orthophosphate (R01126, EC 3.1.3.5). Catalysed by 5'/3'-nucleotidase: surE (USDA257_c35720); 5'-nucleotidase / UDP-sugar diphosphatase: yfkN2 (USDA257_c52710).
3. From the substrate of step 1: AMP => Adenosine. AMP + H2O <=> Adenosine + Orthophosphate (R00183, EC 3.1.3.5). Catalysed by 5'/3'-nucleotidase: surE; 5'-nucleotidase / UDP-sugar diphosphatase: yfkN2.
4. Adenosine => Inosine. Adenosine + H2O <=> Inosine + Ammonia (R01560, EC 3.5.4.4). Catalysed by adenosine deaminase: USDA257_c59600; purine-nucleoside/S-methyl-5'-thioadenosine phosphorylase / adenosine deaminase: USDA257_c46740.
5. Inosine <=> Hypoxanthine. Inosine + Orthophosphate <=> Hypoxanthine + alpha-D-Ribose 1-phosphate (R01863, EC 2.4.2.1). Catalysed by purine-nucleoside phosphorylase: punA (USDA257_c59560); purine-nucleoside/S-methyl-5'-thioadenosine phosphorylase / adenosine deaminase: USDA257_c46740.
6. Hypoxanthine => Xanthine. Hypoxanthine + NAD+ + H2O <=> Xanthine + NADH + H+ (R01768, EC 1.17.1.4). Catalysed by xanthine dehydrogenase YagR molybdenum-binding subunit: yagR1 (USDA257_c22460), yagR2 (USDA257_c51630); xanthine dehydrogenase YagS FAD-binding subunit: yagS1 (USDA257_c22470), yagS2 (USDA257_c51620); xanthine dehydrogenase small subunit: xdhB (USDA257_c09800), hcrC (USDA257_c47480); xanthine dehydrogenase large subunit: hcrA1 (USDA257_c09810), xdhA (USDA257_c47490); xanthine dehydrogenase YagT iron-sulfur-binding subunit: yagT1 (USDA257_c22480), yagT2 (USDA257_c51610).
7. Xanthine => Urate. Xanthine + NAD+ + H2O <=> Urate + NADH + H+ (R02103, EC 1.17.1.4). Catalysed by xanthine dehydrogenase YagR molybdenum-binding subunit: yagR1, yagR2; xanthine dehydrogenase YagS FAD-binding subunit: yagS1, yagS2; xanthine dehydrogenase small subunit: xdhB, hcrC; xanthine dehydrogenase large subunit: hcrA1, xdhA; xanthine dehydrogenase YagT iron-sulfur-binding subunit: yagT1, yagT2.

Adenine ribonucleotide biosynthesis, IMP => ADP,ATP (module M00049, complete in this genome):
1. IMP => N6-(1,2-Dicarboxyethyl)-AMP. GTP + IMP + L-Aspartate <=> GDP + Orthophosphate + N6-(1,2-Dicarboxyethyl)-AMP (R01135, EC 6.3.4.4). Catalysed by adenylosuccinate synthase: purA (USDA257_c51880).
2. N6-(1,2-Dicarboxyethyl)-AMP => AMP. N6-(1,2-Dicarboxyethyl)-AMP <=> Fumarate + AMP (R01083, EC 4.3.2.2). Catalysed by adenylosuccinate lyase: purB (USDA257_c37770).
3. AMP <=> ADP. ATP + AMP <=> 2 ADP (R00127, EC 2.7.4.3). Catalysed by adenylate kinase: adk (USDA257_c34110).
4. ADP <=> ATP. ATP + NDP <=> ADP + Nucleoside triphosphate (R00331, EC 2.7.4.6). Catalysed by nucleoside-diphosphate kinase: ndk.

Guanine ribonucleotide degradation, GMP => Urate (module M00959, complete in this genome):
1. GMP => Guanosine. GMP + H2O <=> Guanosine + Orthophosphate (R01227, EC 3.1.3.5). Catalysed by 5'/3'-nucleotidase: surE; 5'-nucleotidase / UDP-sugar diphosphatase: yfkN2.
2. Guanosine <=> Guanine. Guanosine + Orthophosphate <=> Guanine + alpha-D-Ribose 1-phosphate (R02147, EC 2.4.2.1). Catalysed by purine-nucleoside phosphorylase: punA; purine-nucleoside/S-methyl-5'-thioadenosine phosphorylase / adenosine deaminase: USDA257_c46740.
3. Guanine => Xanthine. Guanine + H2O <=> Xanthine + Ammonia (R01676, EC 3.5.4.3). Catalysed by guanine deaminase: guaD1 (USDA257_c09860), guaD2 (USDA257_c47520).
4. Xanthine => Urate. Reaction R02103 (yagR1, yagR2, yagS1, yagS2, xdhB, hcrC, hcrA1, xdhA, yagT1, yagT2), as in step 7 of module M00958.

Deoxyribonucleotide biosynthesis, ADP/GDP/CDP/UDP => dATP/dGTP/dCTP/dUTP (module M00053, partly present):
1. ADP => dADP. dADP + Thioredoxin disulfide + H2O <=> Thioredoxin + ADP (R02017, EC 1.17.4.1). Catalysed by ribonucleoside-diphosphate reductase alpha chain: nrdJ (USDA257_c39870).
2. dADP <=> dATP. ATP + dADP <=> ADP + dATP (R01137, EC 2.7.4.6). Catalysed by nucleoside-diphosphate kinase: ndk.
3. New starting compound: GDP => dGDP. dGDP + Thioredoxin disulfide + H2O <=> GDP + Thioredoxin (R02019, EC 1.17.4.1). Catalysed by ribonucleoside-diphosphate reductase alpha chain: nrdJ.
4. dGDP <=> dGTP. ATP + dGDP <=> ADP + dGTP (R01857, EC 2.7.4.6). Catalysed by nucleoside-diphosphate kinase: ndk.
5. New starting compound: CDP => dCDP. dCDP + Thioredoxin disulfide + H2O <=> Thioredoxin + CDP (R02024, EC 1.17.4.1). Catalysed by ribonucleoside-diphosphate reductase alpha chain: nrdJ.
6. dCDP <=> dCTP. ATP + dCDP <=> ADP + dCTP (R02326, EC 2.7.4.6). Catalysed by nucleoside-diphosphate kinase: ndk.
7. New starting compound: UDP <=> dUDP. dUDP + Thioredoxin disulfide + H2O <=> Thioredoxin + UDP (R02018, EC 1.17.4.1). Catalysed by ribonucleoside-diphosphate reductase alpha chain: nrdJ.
8. dUDP <=> dUTP. ATP + dUDP <=> ADP + dUTP (R02331, EC 2.7.4.6). Catalysed by nucleoside-diphosphate kinase: ndk.

Pyrimidine deoxyribonucleotide biosynthesis, UDP => dTTP (module M00938, partly present):
1. UDP <=> dUDP. Reaction R02018 (nrdJ), as in step 7 of module M00053.
2. dUDP <=> dUTP. Reaction R02331 (ndk), as in step 8 of module M00053.
3. dUTP => dUMP. dUTP + H2O <=> dUMP + Diphosphate (R02100, EC 3.6.1.23). Catalysed by dUTP diphosphatase: dut (USDA257_c61980).
4. dUMP => dTMP. dUMP + 5,10-Methylenetetrahydrofolate <=> Dihydrofolate + dTMP (R02101, EC 2.1.1.45). Catalysed by thymidylate synthase: thyA (USDA257_c44470).
5. dTMP => dTDP. ATP + dTMP <=> ADP + dTDP (R02094, EC 2.7.4.9). Catalysed by dTMP kinase: tmk (USDA257_c40410).
6. dTDP <=> dTTP. ATP + dTDP <=> ADP + dTTP (R02093, EC 2.7.4.6). Catalysed by nucleoside-diphosphate kinase: ndk.

Further reactions:
AMP => Adenine. AMP + H2O <=> Adenine + D-Ribose 5-phosphate (R00182, EC 3.2.2.4). Catalysed by AMP nucleosidase: amn (USDA257_c07740).
Adenine <=> AMP. AMP + Diphosphate <=> Adenine + 5-Phospho-alpha-D-ribose 1-diphosphate (R00190, EC 2.4.2.7). Catalysed by adenine phosphoribosyltransferase: apt (USDA257_c46920).
Adenine => Hypoxanthine. Adenine + H2O <=> Hypoxanthine + Ammonia (R01244, EC 3.5.4.2). Catalysed by adenine deaminase: ade (USDA257_c47350).
Hypoxanthine => IMP. IMP + Diphosphate <=> Hypoxanthine + 5-Phospho-alpha-D-ribose 1-diphosphate (R01132, EC 2.4.2.8). Catalysed by hypoxanthine phosphoribosyltransferase: hpt (USDA257_c50610).
dGTP => Deoxyguanosine. dGTP + H2O <=> Deoxyguanosine + Triphosphate (R01856, EC 3.1.5.1). Catalysed by dGTPase: USDA257_c35610.
dGMP => Deoxyguanosine. dGMP + H2O <=> Deoxyguanosine + Orthophosphate (R01968, EC 3.1.3.5, 3.1.3.89). Catalysed by 5'/3'-nucleotidase: surE; 5'-nucleotidase: USDA257_c08250; 5'-nucleotidase / UDP-sugar diphosphatase: yfkN2.
Deoxyguanosine <=> Guanine. Deoxyguanosine + Orthophosphate <=> Guanine + 2-Deoxy-D-ribose 1-phosphate (R01969, EC 2.4.2.1). Catalysed by purine-nucleoside phosphorylase: punA.
Guanine => GMP. GMP + Diphosphate <=> Guanine + 5-Phospho-alpha-D-ribose 1-diphosphate (R01229, EC 2.4.2.22, 2.4.2.8). Catalysed by hypoxanthine phosphoribosyltransferase: hpt; xanthine phosphoribosyltransferase: gpt (USDA257_c36940).
dGMP <=> dGDP. ATP + dGMP <=> ADP + dGDP (R02090, EC 2.7.4.8). Catalysed by guanylate kinase: gmk.
Cytosine => Uracil. Cytosine + H2O <=> Uracil + Ammonia (R00974, EC 3.5.4.1). Catalysed by cytosine/creatinine deaminase: codA (USDA257_c12610).
Uracil => UMP. UMP + Diphosphate <=> Uracil + 5-Phospho-alpha-D-ribose 1-diphosphate (R00966, EC 2.4.2.9). Catalysed by uracil phosphoribosyltransferase: upp (USDA257_c59590).
UMP => Uridine. UMP + H2O <=> Uridine + Orthophosphate (R00963, EC 3.1.3.5). Catalysed by 5'/3'-nucleotidase: surE; 5'-nucleotidase / UDP-sugar diphosphatase: yfkN2.
CMP => Cytidine. CMP + H2O <=> Cytidine + Orthophosphate (R00511, EC 3.1.3.5). Catalysed by 5'/3'-nucleotidase: surE; 5'-nucleotidase / UDP-sugar diphosphatase: yfkN2.
CMP <=> CDP. ATP + CMP <=> ADP + CDP (R00512, EC 2.7.4.25). Catalysed by CMP/dCMP kinase: cmk (USDA257_c60970).
Cytidine => Uridine. Cytidine + H2O <=> Uridine + Ammonia (R01878, EC 3.5.4.5). Catalysed by cytidine deaminase: cdd (USDA257_c59550).
dUMP => dUDP. ATP + dUMP <=> ADP + dUDP (R02098, EC 2.7.4.9). Catalysed by dTMP kinase: tmk.
dUMP => Deoxyuridine. dUMP + H2O <=> Deoxyuridine + Orthophosphate (R02102, EC 3.1.3.5, 3.1.3.89). Catalysed by 5'/3'-nucleotidase: surE; 5'-nucleotidase: USDA257_c08250; 5'-nucleotidase / UDP-sugar diphosphatase: yfkN2.
Deoxyuridine => dUMP. ATP + Deoxyuridine <=> ADP + dUMP (R02099, EC 2.7.1.21). Catalysed by thymidine kinase: tdk (USDA257_c47280).
dCMP => Deoxycytidine. dCMP + H2O <=> Deoxycytidine + Orthophosphate (R01664, EC 3.1.3.5, 3.1.3.89). Catalysed by 5'/3'-nucleotidase: surE; 5'-nucleotidase: USDA257_c08250; 5'-nucleotidase / UDP-sugar diphosphatase: yfkN2.
dCMP <=> dCDP. ATP + dCMP <=> ADP + dCDP (R01665, EC 2.7.4.25). Catalysed by CMP/dCMP kinase: cmk.
Deoxycytidine => Deoxyuridine. Deoxycytidine + H2O <=> Deoxyuridine + Ammonia (R02485, EC 3.5.4.5). Catalysed by cytidine deaminase: cdd.
dCTP => dUTP. dCTP + H2O <=> dUTP + Ammonia (R02325, EC 3.5.4.13). Catalysed by dCTP deaminase: dcd (USDA257_c01370).
dTMP => Thymidine. dTMP + H2O <=> Thymidine + Orthophosphate (R01569, EC 3.1.3.5, 3.1.3.89). Catalysed by 5'/3'-nucleotidase: surE; 5'-nucleotidase: USDA257_c08250; 5'-nucleotidase / UDP-sugar diphosphatase: yfkN2.
Thymidine => dTMP. ATP + Thymidine <=> ADP + dTMP (R01567, EC 2.7.1.21). Catalysed by thymidine kinase: tdk.
Thymidine <=> Thymine. Thymidine + Orthophosphate <=> Thymine + 2-Deoxy-D-ribose 1-phosphate (R01570, EC 2.4.2.4). Catalysed by thymidine phosphorylase: deoA (USDA257_c59570).
dTTP => dTMP. dTTP + H2O <=> dTMP + Diphosphate (R11323, EC 3.6.1.9, 3.6.1.-). Catalysed by nucleoside triphosphate diphosphatase: mazG (USDA257_c35030); nucleoside triphosphate pyrophosphatase: USDA257_c02140, USDA257_c58610.
Adenosine <=> Adenine. Adenosine + Orthophosphate <=> Adenine + alpha-D-Ribose 1-phosphate (R01561, EC 2.4.2.1). Catalysed by purine-nucleoside phosphorylase: punA; purine-nucleoside/S-methyl-5'-thioadenosine phosphorylase / adenosine deaminase: USDA257_c46740.
Xanthine => Xanthosine 5'-phosphate. Xanthosine 5'-phosphate + Diphosphate <=> Xanthine + 5-Phospho-alpha-D-ribose 1-diphosphate (R02142, EC 2.4.2.22, 2.4.2.8). Catalysed by hypoxanthine phosphoribosyltransferase: hpt; xanthine phosphoribosyltransferase: gpt.
Xanthosine 5'-phosphate => Xanthosine. Xanthosine 5'-phosphate + H2O <=> Xanthosine + Orthophosphate (R02719, EC 3.1.3.5). Catalysed by 5'/3'-nucleotidase: surE; 5'-nucleotidase / UDP-sugar diphosphatase: yfkN2.
Xanthosine <=> Xanthine. Xanthosine + Orthophosphate <=> Xanthine + alpha-D-Ribose 1-phosphate (R02297, EC 2.4.2.1). Catalysed by purine-nucleoside phosphorylase: punA.
ATP => AMP. ATP + H2O <=> AMP + Diphosphate (R00087, EC 3.6.1.9). Catalysed by nucleoside triphosphate diphosphatase: mazG.
GTP => GMP. GTP + H2O <=> GMP + Diphosphate (R00426, EC 3.6.1.9). Catalysed by nucleoside triphosphate diphosphatase: mazG.
UTP => UMP. UTP + H2O <=> UMP + Diphosphate (R00662, EC 3.6.1.9, 3.6.1.-). Catalysed by nucleoside triphosphate diphosphatase: mazG; nucleoside triphosphate pyrophosphatase: USDA257_c02140, USDA257_c58610.
CTP => CMP. CTP + H2O <=> CMP + Diphosphate (R00515, EC 3.6.1.9, 3.6.1.-). Catalysed by nucleoside triphosphate diphosphatase: mazG; nucleoside triphosphate pyrophosphatase: USDA257_c02140, USDA257_c58610.
XTP => Xanthosine 5'-phosphate. XTP + H2O <=> Xanthosine 5'-phosphate + Diphosphate (R02720, EC 3.6.1.66). Catalysed by XTP/dITP diphosphohydrolase: USDA257_c00090.
dIDP <=> dITP. ATP + dIDP <=> ADP + dITP (R03530, EC 2.7.4.6). Catalysed by nucleoside-diphosphate kinase: ndk.
dITP => 2'-Deoxyinosine 5'-phosphate. dITP + H2O <=> 2'-Deoxyinosine 5'-phosphate + Diphosphate (R03531, EC 3.6.1.66). Catalysed by XTP/dITP diphosphohydrolase: USDA257_c00090.
2'-Deoxyinosine 5'-phosphate => Deoxyinosine. 2'-Deoxyinosine 5'-phosphate + H2O <=> Deoxyinosine + Orthophosphate (R12958, EC 3.1.3.5, 3.1.3.89). Catalysed by 5'/3'-nucleotidase: surE; 5'-nucleotidase: USDA257_c08250; 5'-nucleotidase / UDP-sugar diphosphatase: yfkN2.
Deoxyinosine <=> Hypoxanthine. Deoxyinosine + Orthophosphate <=> Hypoxanthine + 2-Deoxy-D-ribose 1-phosphate (R02748, EC 2.4.2.1). Catalysed by purine-nucleoside phosphorylase: punA.
IDP <=> ITP. ATP + IDP <=> ADP + ITP (R00722, EC 2.7.4.6). Catalysed by nucleoside-diphosphate kinase: ndk.
dAMP <=> dADP. ATP + dAMP <=> ADP + dADP (R01547, EC 2.7.4.3). Catalysed by adenylate kinase: adk.
dAMP => Deoxyadenosine. dAMP + H2O <=> Deoxyadenosine + Orthophosphate (R02088, EC 3.1.3.5, 3.1.3.89). Catalysed by 5'/3'-nucleotidase: surE; 5'-nucleotidase: USDA257_c08250; 5'-nucleotidase / UDP-sugar diphosphatase: yfkN2.
Deoxyadenosine => Deoxyinosine. Deoxyadenosine + H2O <=> Deoxyinosine + Ammonia (R02556, EC 3.5.4.4). Catalysed by adenosine deaminase: USDA257_c59600.
Deoxyadenosine <=> Adenine. Deoxyadenosine + Orthophosphate <=> Adenine + 2-Deoxy-D-ribose 1-phosphate (R02557, EC 2.4.2.1). Catalysed by purine-nucleoside phosphorylase: punA.

Modules complete in this genome:
Adenine ribonucleotide biosynthesis, IMP => ADP,ATP (M00049)
Guanine ribonucleotide biosynthesis, IMP => GDP,GTP (M00050)
Pyrimidine ribonucleotide biosynthesis, UMP => UDP/UTP,CDP/CTP (M00052)
Guanine ribonucleotide degradation, GMP => Urate (M00959)
Adenine ribonucleotide degradation, AMP => Urate (M00958)
